One subsystem of Escherichia_coli_K12_SEED_model (yw595/SEED), a genome-scale metabolic model of Escherichia coli K-12: 13 reactions and 8 genes.
The model file names no subsystems; reactions are grouped by the subsystem or pathway that their identifiers have in BiGG, VMH, KEGG or MetaCyc, so a group may be only a fragment of its pathway.

1. O-Phospho-4-hydroxy-L-threonine phospho-lyase (adding water), EC 4.2.3.1
   H2O + 4-(Phosphonooxy)-threonine => Phosphate + H+ + 4-Hydroxy-L-threonine  (cytosol)
   Genes: thrC

2. D-erythrose 4-phosphate:NAD+ oxidoreductase, EC 1.2.1.72
   H2O + NAD + D-Erythrose4-phosphate <=> NADH + 2 H+ + 4-Phosphoerythronate  (cytosol)
   Genes: epd

3. 4-phospho-D-erythronate:NAD+ 2-oxidoreductase, EC 1.1.1.290
   NAD + 4-Phosphoerythronate <=> NADH + H+ + 2-Oxo-3-hydroxy-4-phosphobutanoate  (cytosol)
   Genes: pdxB

4. O-Phospho-4-hydroxy-L-threonine:2-oxoglutarate aminotransferase, EC 2.6.1.52
   2-Oxoglutarate + 4-(Phosphonooxy)-threonine <=> L-Glutamate + 2-Oxo-3-hydroxy-4-phosphobutanoate  (cytosol)
   Genes: serC

5. Pyridoxamine-5'-phosphate:2-oxoglutarate aminotransferase, EC 2.6.1.54
   Pyruvate + Pyridoxamine phosphate <=> Pyridoxal phosphate + D-Alanine  (cytosol)
   Genes: b0870orb2551

6. ATP:pyridoxal 5'-phosphotransferase, EC 2.7.1.35
   ATP + Pyridoxal <=> ADP + Pyridoxal phosphate  (cytosol)
   Genes: b2418orb1636

7. pyridoxal-5'-phosphate phosphohydrolase, EC 3.1.3.74
   H2O + Pyridoxal phosphate => Phosphate + H+ + Pyridoxal  (cytosol)
   Genes: unknown gene

8. pyridoxamine-5'-phosphate phosphohydrolase, EC 3.1.3.74
   H2O + Pyridoxamine phosphate => Phosphate + H+ + PM  (cytosol)
   Genes: unknown gene

9. ATP:pyridoxal 5'-phosphotransferase, EC 2.7.1.35
   ATP + PM <=> ADP + Pyridoxamine phosphate  (cytosol)
   Genes: pdxK

10. Pyridoxamine-5'-phosphate:oxygen oxidoreductase (deaminating), EC 1.4.3.5
   H2O + O2 + Pyridoxamine phosphate => NH3 + Pyridoxal phosphate + H2O2  (cytosol)
   Genes: pdxH

11. Pyridoxine 5-phosphate:oxygen oxidoreductase (deaminating), EC 1.4.3.5
   O2 + Pyridoxine phosphate => Pyridoxal phosphate + H2O2  (cytosol)
   Genes: pdxH

12. pyridoxine-5'-phosphate phosphohydrolase, EC 3.1.3.74
   H2O + Pyridoxine phosphate => Phosphate + H+ + Pyridoxol  (cytosol)
   Genes: unknown gene

13. ATP:pyridoxal 5'-phosphotransferase, EC 2.7.1.-, 2.7.1.35
   ATP + Pyridoxol <=> ADP + Pyridoxine phosphate  (cytosol)
   Genes: pdxK

Genes: thrC, b0870orb2551, epd, serC, pdxH, pdxB, pdxK, b2418orb1636

Subsystem: Vitamin B6 metabolism